1167_or_mb1_mdr_rdr_dp_mb2_lib_bz_fix (JorgeAEP/JorgeEspejel_MasterThesis): Transport, Outer Membrane Porin
Organism: an organism or community that the file does not name
96 reactions and 3 genes.
The model file names no subsystems; reactions are grouped by the subsystem or pathway that their identifiers have in BiGG, VMH, KEGG or MetaCyc, so a group may be only a fragment of its pathway.

- 4-Hydroxy-benzyl alcohol [extracellular space] <-> 4-Hydroxy-benzyl alcohol [periplasm]. 4-hydroxy-benzyl alcohol transport via diffusion (extracellular to periplasm), encoded by BDLOJB_01724.
- 5-Dehydro-D-gluconate [extracellular space] <-> 5-Dehydro-D-gluconate [periplasm]. 5-Dehydro-D-gluconate transport via diffusion (extracellular to periplasm), no gene assigned.
- Acetate [extracellular space] <-> Acetate [periplasm]. Acetate transport via diffusion (extracellular to periplasm), encoded by BDLOJB_01724.
- 2-Oxoglutarate [extracellular space] <-> 2-Oxoglutarate [periplasm]. Alpha-ketoglutarate transport via diffusion (extracellular to periplasm), no gene assigned.
- D-Alanyl-D-alanine [extracellular space] <-> D-Alanyl-D-alanine [periplasm]. D-alanyl-D-alanine (DalaDala) transport via diffusion (extracellular to periplasm), no gene assigned.
- L-Arabinose [extracellular space] <-> L-Arabinose [periplasm]. L-arabinose transport via diffusion (extracellular to periplasm), no gene assigned.
- L-Arginine [extracellular space] <-> L-Arginine [periplasm]. L-arginine transport via diffusion (extracellular to periplasm), no gene assigned.
- L-Asparagine [extracellular space] <-> L-Asparagine [periplasm]. L-asparagine transport via diffusion (extracellular to periplasm), no gene assigned.
- Arsenite [extracellular space] <-> Arsenite [periplasm]. Arsenite transport via diffusion (extracellular to periplasm), no gene assigned.
- Butyrate (n-C4:0) [extracellular space] <-> Butyrate (n-C4:0) [periplasm]. Butyrate transport via diffusion (extracellular to periplasm), encoded by BDLOJB_01724.
- Calcium [extracellular space] <-> Calcium [periplasm]. Calcium (Ca+2) transport via diffusion (extracellular to periplasm) (EC 3.6.3.8), encoded by BDLOJB_01724.
- Cadmium [extracellular space] <-> Cadmium [periplasm]. Cadmium (Cd+2) transport via diffusion (extracellular to periplasm), encoded by BDLOJB_01724.
- Cys Gly [extracellular space] <-> Cys Gly [periplasm]. L-Cysteinylglycine transport via diffusion (extracellular to periplasm), no gene assigned.
- Cellobiose [extracellular space] <-> Cellobiose [periplasm]. Cellobiose transport transport via diffusion extracellular to periplasm, no gene assigned.
- Chloride [extracellular space] <-> Chloride [periplasm]. Chloride (Cl-1) transport via diffusion (extracellular to periplasm), encoded by BDLOJB_01724.
- Chloramphenicol [extracellular space] <-> Chloramphenicol [periplasm]. Chloramphenicol transport via diffusion (extracellular to periplasm), no gene assigned.
- CO2 [extracellular space] <-> CO2 [periplasm]. CO2 transport via diffusion (extracellular to periplasm), encoded by BDLOJB_01724 (can also be spontaneous).
- Co2+ [extracellular space] <-> Co2+ [periplasm]. Cobalt (Co+2) transport via diffusion (extracellular to periplasm), encoded by BDLOJB_01724.
- Copper [extracellular space] <-> Copper [periplasm]. Copper (Cu+2) transport via diffusion (extracellular to periplasm), encoded by BDLOJB_01724.
- Cytidine [extracellular space] <-> Cytidine [periplasm]. Cytidine transport via diffusion (extracellular to periplasm), no gene assigned.
- 1,5-Diaminopentane [extracellular space] <-> 1,5-Diaminopentane [periplasm]. 1,5-Diaminopentane transport via diffusion (extracellular to periplasm), no gene assigned.
- Deoxyguanosine [extracellular space] <-> Deoxyguanosine [periplasm]. Deoxyguanosine transport via diffusion (extracellular to periplasm), no gene assigned.
- Deoxyinosine [extracellular space] <-> Deoxyinosine [periplasm]. Deoxyinosine transport via diffusion (extracellular to periplasm), no gene assigned.
- Doxorubicin [extracellular space] <-> Doxorubicin [periplasm]. Doxorubicin transport via diffusion (extracellular to periplasm), no gene assigned.
- Ethanol [extracellular space] <-> Ethanol [periplasm]. Ethanol transport via diffusion (extracellular to periplasm), encoded by BDLOJB_01724.
- Fe2+ [extracellular space] <-> Fe2+ [periplasm]. Iron (II) transport via diffusion (extracellular to periplasm), encoded by BDLOJB_01724.
- Iron (Fe3+) [extracellular space] <-> Iron (Fe3+) [periplasm]. Iron (III) transport via diffusion (extracellular to periplasm), encoded by BDLOJB_01724.
- Formate [extracellular space] <-> Formate [periplasm]. Formate transport via diffusion (extracellular to periplasm), encoded by BDLOJB_01724.
- D-Fructose [extracellular space] <-> D-Fructose [periplasm]. D-fructose transport via diffusion (extracellular to periplasm), no gene assigned.
- L-Fucose [extracellular space] <-> L-Fucose [periplasm]. L-fucose transport via diffusion (extracellular to periplasm), no gene assigned.
- Fumarate [extracellular space] <-> Fumarate [periplasm]. Fumarate transport via diffusion (extracellular to periplasm), no gene assigned.
- Fusidic acid [extracellular space] <-> Fusidic acid [periplasm]. Fusidic acid transport via diffusion (extracellular to periplasm), no gene assigned.
- D-Galacturonate [extracellular space] <-> D-Galacturonate [periplasm]. D-galacturonate transport via diffusion (extracellular to periplasm), encoded by BDLOJB_01724.
- D-Galactose [extracellular space] <-> D-Galactose [periplasm]. D-galactose transport via diffusion (extracellular to periplasm), no gene assigned.
- D-Glucuronate [extracellular space] <-> D-Glucuronate [periplasm]. D-glucuronat transport via diffusion (extracellular to periplasm), encoded by BDLOJB_01724.
- L-Glutamine [extracellular space] <-> L-Glutamine [periplasm]. L-glutamine transport via diffusion (extracellular to periplasm), no gene assigned.
- Glycine betaine [extracellular space] <-> Glycine betaine [periplasm]. Glycine betaine transport via diffusion (extracellular to periplasm), no gene assigned.
- Glycerol [extracellular space] <-> Glycerol [periplasm]. Glycerol transport via diffusion (extracellular to periplasm), encoded by BDLOJB_01724.
- Hydrogen peroxide [extracellular space] <-> Hydrogen peroxide [periplasm]. Hydrogen peroxide transport via diffusion (external), spontaneous (no gene).
- H2O [extracellular space] <-> H2O [periplasm]. H2O transport via diffusion (extracellular to periplasm), encoded by BDLOJB_01724 or BDLOJB_03970 (can also be spontaneous).
- Hydrogen [extracellular space] <-> Hydrogen [periplasm]. Hydrogen transport via diffusion (extracellular to periplasm), encoded by BDLOJB_01724.
- L-Histidine [extracellular space] <-> L-Histidine [periplasm]. L-histidine transport via diffusion (extracellular to periplasm), no gene assigned.
- L-Homoserine [extracellular space] <-> L-Homoserine [periplasm]. L-homoserine transport via diffusion (extracellular to periplasm), no gene assigned.
- Hypoxanthine [extracellular space] <-> Hypoxanthine [periplasm]. Hypoxanthine transport via diffusion (extracellular to periplasm), encoded by BDLOJB_01724.
- H+ [extracellular space] <-> H+ [periplasm]. Proton transport via diffusion (extracellular to periplasm), encoded by BDLOJB_01724.
- L-Idonate [extracellular space] <-> L-Idonate [periplasm]. L-idonate transport via diffusion (extracellular to periplasm), no gene assigned.
- L-Isoleucine [extracellular space] <-> L-Isoleucine [periplasm]. L-isoleucine transport via diffusion (extracellular to periplasm), encoded by BDLOJB_01724.
- Indole [extracellular space] <-> Indole [periplasm]. Indole transport via diffusion (extracellular to periplasm), no gene assigned.
- Myo-Inositol [extracellular space] <-> Myo-Inositol [periplasm]. Inositol transport via diffusion (extracellular to periplasm), no gene assigned.
- Potassium [extracellular space] <-> Potassium [periplasm]. Potassium transport via diffusion (extracellular to periplasm), encoded by BDLOJB_01724.
- L-alanine-D-glutamate [extracellular space] <-> L-alanine-D-glutamate [periplasm]. L-alanyl-D-glutamate transport via diffusion (extracellular to periplasm), no gene assigned.
- L-alanine-L-glutamate [extracellular space] <-> L-alanine-L-glutamate [periplasm]. L-alanyl-L-glutamate transport via diffusion (extracellular to periplasm), no gene assigned.
- L-Leucine [extracellular space] <-> L-Leucine [periplasm]. L-leucine transport via diffusion (extracellular to periplasm), encoded by BDLOJB_01724.
- L-Lysine [extracellular space] <-> L-Lysine [periplasm]. L-lysine transport via diffusion (extracellular to periplasm), encoded by BDLOJB_01724.
- L-Lyxose [extracellular space] <-> L-Lyxose [periplasm]. L-Lyxose transport via diffusion (extracellular to periplasm), no gene assigned.
- D-Malate [extracellular space] <-> D-Malate [periplasm]. D-Malate transport via diffusion (extracellular to periplasm), no gene assigned.
- L-Malate [extracellular space] <-> L-Malate [periplasm]. Malate transport via diffusion (extracellular to periplasm), no gene assigned.
- Methanol [extracellular space] <-> Methanol [periplasm]. Methanol transport via diffusion (extracellular to periplasm), encoded by BDLOJB_01724 (can also be spontaneous).
- D-Methionine [extracellular space] <-> D-Methionine [periplasm]. D-methionine transport via diffusion (extracellular to periplasm), no gene assigned.
- L-Methionine [extracellular space] <-> L-Methionine [periplasm]. L-methionine transport via diffusion (extracellular to periplasm), no gene assigned.
- Magnesium [extracellular space] <-> Magnesium [periplasm]. Magnesium (Mg+2) transport via diffusion (extracellular to periplasm), encoded by BDLOJB_01724 or BDLOJB_04347.
- Manganese [extracellular space] <-> Manganese [periplasm]. Manganese (Mn+2) transport via diffusion (extracellular to periplasm), encoded by BDLOJB_01724.
- Molybdate [extracellular space] <-> Molybdate [periplasm]. Molybdate transport via diffusion (extracellular to periplasm), encoded by BDLOJB_01724.
- Sodium [extracellular space] <-> Sodium [periplasm]. Sodium transport via diffusion (extracellular to periplasm), encoded by BDLOJB_01724.
- Ammonium [extracellular space] <-> Ammonium [periplasm]. Ammonia transport via diffusion (extracellular to periplasm), encoded by BDLOJB_01724 (can also be spontaneous).
- Nickel [extracellular space] <-> Nickel [periplasm]. Nickel transport via diffusion (extracellular to periplasm), encoded by BDLOJB_01724.
- NMN [extracellular space] <-> NMN [periplasm]. NMN transport via diffusion (extracellular to periplasm), no gene assigned.
- Nitrite [extracellular space] <-> Nitrite [periplasm]. Nitrite transport via diffusion (extracellular to periplasm), encoded by BDLOJB_01724.
- Nitrate [extracellular space] <-> Nitrate [periplasm]. Nitrate transport via diffusion (extracellular to periplasm), encoded by BDLOJB_01724.
- O2 [extracellular space] <-> O2 [periplasm]. Oxygen transport via diffusion (extracellular to periplasm), spontaneous (no gene).
- Oxaloacetate [extracellular space] <-> Oxaloacetate [periplasm]. Oxaloacetate transport via diffusion extracellular to periplasm (EC 5.3.2.2), no gene assigned.
- Ornithine [extracellular space] <-> Ornithine [periplasm]. Ornithine transport via diffusion (extracellular to periplasm), no gene assigned.
- Orotate [extracellular space] <-> Orotate [periplasm]. Orotate transport via diffusion (extracellular to periplasm), no gene assigned.
- L-Phenylalanine [extracellular space] <-> L-Phenylalanine [periplasm]. L-phenylalanine transport via diffusion (extracellular to periplasm), no gene assigned.
- Phosphate [extracellular space] <-> Phosphate [periplasm]. Phosphate transport via diffusion (extracellular to periplasm), encoded by BDLOJB_01724.
- Propionate (n-C3:0) [extracellular space] <-> Propionate (n-C3:0) [periplasm]. Propionate transport via diffusion, encoded by BDLOJB_01724.
- L-Prolinylglycine [extracellular space] <-> L-Prolinylglycine [periplasm]. L-Prolinylglycine transport via diffusion (extracellular to periplasm), no gene assigned.
- Pyruvate [extracellular space] <-> Pyruvate [periplasm]. Pyruvate transport via diffusion (extracellular to periplasm), encoded by BDLOJB_01724.
- D-Ribose [extracellular space] <-> D-Ribose [periplasm]. Ribose transport via diffusion (extracellular to periplasm), no gene assigned.
- L-Rhamnose [extracellular space] <-> L-Rhamnose [periplasm]. L-rhamnose transport via diffusion (extracellular to periplasm), no gene assigned.
- Selenate [extracellular space] <-> Selenate [periplasm]. Selenate transport via diffusion (extracellular to periplasm), no gene assigned.
- Shikimate [extracellular space] <-> Shikimate [periplasm]. Shikimate transport via diffusion (extracellular to periplasm), no gene assigned.
- Sulfite [extracellular space] <-> Sulfite [periplasm]. Sulfite transport via diffusion (extracellular to periplasm), encoded by BDLOJB_01724.
- Sulfate [extracellular space] <-> Sulfate [periplasm]. Sulfate transport via diffusion (extracellular to periplasm), encoded by BDLOJB_01724.
- Spermidine [extracellular space] <-> Spermidine [periplasm]. Spermidine transport via diffusion (extracellular to periplasm), no gene assigned.
- D-tartrate [extracellular space] <-> D-tartrate [periplasm]. D-tartrate transport via diffusion (extracellular to periplasm), no gene assigned.
- Thymidine [extracellular space] <-> Thymidine [periplasm]. Thymidine transport via diffusion (extracellular to periplasm), no gene assigned.
- L-Threonine [extracellular space] <-> L-Threonine [periplasm]. L-threonine transport via diffusion (extracellular to periplasm), no gene assigned.
- L-Tryptophan [extracellular space] <-> L-Tryptophan [periplasm]. L-tryptophan transport via diffusion (extracellular to periplasm), no gene assigned.
- Thiosulfate [extracellular space] <-> Thiosulfate [periplasm]. Thiosulfate transport via diffusion (extracellular to periplasm), encoded by BDLOJB_01724.
- Tetracycline [extracellular space] <-> Tetracycline [periplasm]. Tetracycline transport via diffusion (extracellular to periplasm), no gene assigned.
- L-Tyrosine [extracellular space] <-> L-Tyrosine [periplasm]. L-tyrosine transport via diffusion (extracellular to periplasm), no gene assigned.
- L-Valine [extracellular space] <-> L-Valine [periplasm]. L-valine transport via diffusion (extracellular to periplasm), encoded by BDLOJB_01724.
- Xanthosine [extracellular space] <-> Xanthosine [periplasm]. Xanthosine transport via diffusion (extracellular to periplasm), no gene assigned.
- D-Xylose [extracellular space] <-> D-Xylose [periplasm]. D-xylose transport via diffusion (extracellular to periplasm), no gene assigned.
- Zinc [extracellular space] <-> Zinc [periplasm]. Zinc (Zn+2) transport via diffusion (extracellular to periplasm), encoded by BDLOJB_01724.

Genes: BDLOJB_01724, BDLOJB_03970, BDLOJB_04347